TBepi2057 (joshamilton/Hamilton_acI_2017): Pyruvate metabolism
Organism: an organism or community that the file does not name
3 reactions and 4 genes.
The model file names no subsystems; reactions are grouped by the subsystem or pathway that their identifiers have in BiGG, VMH, KEGG or MetaCyc, so a group may be only a fragment of its pathway.

1. S-(2-Hydroxyacyl)glutathione hydrolase (rxn01274_c), EC 3.1.2.6
   (R)-S-Lactoylglutathione → GSH + D-Lactate  (cytosol)
   Genes: TBepi2057_CDS_1801 or TBepi2057_CDS_1819

2. (S)-Malate:NADP+ oxidoreductase(oxaloacetate-decarboxylating) (rxn00161_c), EC 1.1.1.40
   L-Malate → Pyruvate  (cytosol)
   Genes: TBepi2057_CDS_1960

3. Orthophosphate:oxaloacetate carboxyl-lyase (phosphorylating) (rxn00251_c), EC 4.1.1.31
   Oxaloacetate ⇌ Phosphoenolpyruvate  (cytosol)
   Genes: TBepi2057_CDS_1433